Roseibium_suaedae (AuReMe/HoloInteract), a genome-scale metabolic model of Roseibium suaedae: subsystems with one or two reactions (part 2 of 5)

- L-aspartate + 2-oxoglutarate <=> oxaloacetate + L-glutamate in the cytosol. aspartate transaminase, encoded by BUA94_RS19725.
Subsystem: L-glutamate degradation II

- L-asparagine + H2O => L-aspartate + ammonium in the cytosol. asparaginase domain-containing protein, encoded by (BUA94_RS05115) or (BUA94_RS12135).
- L-aspartate + 2-oxoglutarate <=> oxaloacetate + L-glutamate in the cytosol. aspartate transaminase, encoded by BUA94_RS19725.
Subsystem: L-asparagine degradation III (mammalian)

- L-aspartate + 2-oxoglutarate <=> oxaloacetate + L-glutamate in the cytosol. aspartate transaminase, encoded by BUA94_RS19725.
Subsystem: L-aspartate biosynthesis

- L-aspartate + 2-oxoglutarate <=> oxaloacetate + L-glutamate in the cytosol. aspartate transaminase, encoded by BUA94_RS19725.
- (S)-malate + NAD+ <=> oxaloacetate + NADH + H+ in the cytosol. malate dehydrogenase, encoded by BUA94_RS00875.
Subsystem: L-aspartate degradation II

- L-aspartate + 2-oxoglutarate <=> oxaloacetate + L-glutamate in the cytosol. aspartate transaminase, encoded by BUA94_RS19725.
Subsystem: L-aspartate degradation I

- L-asparagine + H2O => L-aspartate + ammonium in the cytosol. asparaginase domain-containing protein, encoded by (BUA94_RS05115) or (BUA94_RS12135).
Subsystem: superpathway of L-aspartate and L-asparagine biosynthesis

- L-asparagine + H2O => L-aspartate + ammonium in the cytosol. asparaginase domain-containing protein, encoded by (BUA94_RS05115) or (BUA94_RS12135).
Subsystem: L-asparagine degradation I

- L-aspartate 4-semialdehyde + phosphate + NADP+ <=> L-aspartyl-4-phosphate + NADPH + H+ in the cytosol. aspartate-semialdehyde dehydrogenase, encoded by BUA94_RS18580.
- L-aspartate + ATP => L-aspartyl-4-phosphate + ADP in the cytosol. aspartate kinase, encoded by BUA94_RS18895.
Subsystem: L-methionine biosynthesis IV

- L-aspartate 4-semialdehyde + phosphate + NADP+ <=> L-aspartyl-4-phosphate + NADPH + H+ in the cytosol. aspartate-semialdehyde dehydrogenase, encoded by BUA94_RS18580.
- L-aspartate + ATP => L-aspartyl-4-phosphate + ADP in the cytosol. aspartate kinase, encoded by BUA94_RS18895.
Subsystem: cremeomycin biosynthesis

- L-aspartate 4-semialdehyde + phosphate + NADP+ <=> L-aspartyl-4-phosphate + NADPH + H+ in the cytosol. aspartate-semialdehyde dehydrogenase, encoded by BUA94_RS18580.
- L-aspartate + ATP => L-aspartyl-4-phosphate + ADP in the cytosol. aspartate kinase, encoded by BUA94_RS18895.
Subsystem: platensimycin biosynthesis

- L-aspartate 4-semialdehyde + phosphate + NADP+ <=> L-aspartyl-4-phosphate + NADPH + H+ in the cytosol. aspartate-semialdehyde dehydrogenase, encoded by BUA94_RS18580.
- L-aspartate + ATP => L-aspartyl-4-phosphate + ADP in the cytosol. aspartate kinase, encoded by BUA94_RS18895.
Subsystem: ectoine biosynthesis

- L-aspartate 4-semialdehyde + phosphate + NADP+ <=> L-aspartyl-4-phosphate + NADPH + H+ in the cytosol. aspartate-semialdehyde dehydrogenase, encoded by BUA94_RS18580.
- L-aspartate + ATP => L-aspartyl-4-phosphate + ADP in the cytosol. aspartate kinase, encoded by BUA94_RS18895.
Subsystem: 3-dehydroquinate biosynthesis II (archaea)

- L-aspartate 4-semialdehyde + phosphate + NADP+ <=> L-aspartyl-4-phosphate + NADPH + H+ in the cytosol. aspartate-semialdehyde dehydrogenase, encoded by BUA94_RS18580.
- L-aspartate + ATP => L-aspartyl-4-phosphate + ADP in the cytosol. aspartate kinase, encoded by BUA94_RS18895.
Subsystem: grixazone biosynthesis

- ATP [cytosol] + H2O [cytosol] + 3 H+ [cytosol] <=> ADP [cytosol] + phosphate [cytosol] + 4 H+ [extracellular]. ATP F0F1 synthase subunit B, encoded by (BUA94_RS00985) or (BUA94_RS00965) or (BUA94_RS03400) or (BUA94_RS03395) or (BUA94_RS00980) or (BUA94_RS00975) or (BUA94_RS03390) or (BUA94_RS03405) or (BUA94_RS00970).
Subsystem: ATP biosynthesis

- choline + an oxidized electron carrier <=> betaine aldehyde + a reduced two electron carrier in the cytosol. choline dehydrogenase, encoded by BUA94_RS02455.
- betaine aldehyde + NAD+ + H2O <=> 2 H+ + glycine betaine + NADH in the cytosol. betaine-aldehyde dehydrogenase, encoded by BUA94_RS02450.
Subsystem: choline degradation I

- choline + an oxidized electron carrier <=> betaine aldehyde + a reduced two electron carrier in the cytosol. choline dehydrogenase, encoded by BUA94_RS02455.
- betaine aldehyde + NAD+ + H2O <=> 2 H+ + glycine betaine + NADH in the cytosol. betaine-aldehyde dehydrogenase, encoded by BUA94_RS02450.
Subsystem: glycine betaine biosynthesis I (Gram-negative bacteria)

- betaine aldehyde + NAD+ + H2O <=> 2 H+ + glycine betaine + NADH in the cytosol. betaine-aldehyde dehydrogenase, encoded by BUA94_RS02450.
Subsystem: glycine betaine biosynthesis II (Gram-positive bacteria)

- betaine aldehyde hydrate <=> betaine aldehyde + H2O in the cytosol. RXN-6268, no gene assigned.
- betaine aldehyde + NAD+ + H2O <=> 2 H+ + glycine betaine + NADH in the cytosol. betaine-aldehyde dehydrogenase, encoded by BUA94_RS02450.
Subsystem: glycine betaine biosynthesis III (plants)

- betaine aldehyde hydrate <=> betaine aldehyde + H2O in the cytosol. RXN-6268, no gene assigned.
- betaine aldehyde + NAD+ + H2O <=> 2 H+ + glycine betaine + NADH in the cytosol. betaine-aldehyde dehydrogenase, encoded by BUA94_RS02450.
Subsystem: choline degradation IV

- L-isoleucine + 2-oxoglutarate <=> L-glutamate + (3S)-3-methyl-2-oxopentanoate in the cytosol. branched-chain amino acid aminotransferase, encoded by (BUA94_RS05225) or (BUA94_RS11320).
Subsystem: L-isoleucine degradation II

- L-isoleucine + 2-oxoglutarate <=> L-glutamate + (3S)-3-methyl-2-oxopentanoate in the cytosol. branched-chain amino acid aminotransferase, encoded by (BUA94_RS05225) or (BUA94_RS11320).
Subsystem: anteiso-branched-chain fatty acid biosynthesis

- L-isoleucine + 2-oxoglutarate <=> L-glutamate + (3S)-3-methyl-2-oxopentanoate in the cytosol. branched-chain amino acid aminotransferase, encoded by (BUA94_RS05225) or (BUA94_RS11320).
- ATP + 2-methylbutanoate + CoA => diphosphate + AMP + (2S)-2-methylbutanoyl-CoA in the cytosol. acetate--CoA ligase, encoded by BUA94_RS17435.
Subsystem: L-isoleucine biosynthesis V

- L-isoleucine + 2-oxoglutarate <=> L-glutamate + (3S)-3-methyl-2-oxopentanoate in the cytosol. branched-chain amino acid aminotransferase, encoded by (BUA94_RS05225) or (BUA94_RS11320).
Subsystem: L-isoleucine degradation I

- L-isoleucine + 2-oxoglutarate <=> L-glutamate + (3S)-3-methyl-2-oxopentanoate in the cytosol. branched-chain amino acid aminotransferase, encoded by (BUA94_RS05225) or (BUA94_RS11320).
Subsystem: PWY-8184

- L-leucine + 2-oxoglutarate <=> L-glutamate + 4-methyl-2-oxopentanoate in the cytosol. branched-chain amino acid aminotransferase, encoded by (BUA94_RS05225) or (BUA94_RS11320).
Subsystem: L-leucine degradation V (oxidative Stickland reaction)

- L-leucine + 2-oxoglutarate <=> L-glutamate + 4-methyl-2-oxopentanoate in the cytosol. branched-chain amino acid aminotransferase, encoded by (BUA94_RS05225) or (BUA94_RS11320).
Subsystem: L-leucine degradation IV (Stickland reaction)

- L-leucine + 2-oxoglutarate <=> L-glutamate + 4-methyl-2-oxopentanoate in the cytosol. branched-chain amino acid aminotransferase, encoded by (BUA94_RS05225) or (BUA94_RS11320).
Subsystem: L-leucine degradation III

- L-leucine + 2-oxoglutarate <=> L-glutamate + 4-methyl-2-oxopentanoate in the cytosol. branched-chain amino acid aminotransferase, encoded by (BUA94_RS05225) or (BUA94_RS11320).
Subsystem: odd iso-branched-chain fatty acid biosynthesis

- L-valine + 2-oxoglutarate <=> L-glutamate + 3-methyl-2-oxobutanoate in the cytosol. branched-chain amino acid aminotransferase, encoded by (BUA94_RS05225) or (BUA94_RS11320).
Subsystem: L-valine degradation III (oxidative Stickland reaction)

- L-valine + 2-oxoglutarate <=> L-glutamate + 3-methyl-2-oxobutanoate in the cytosol. branched-chain amino acid aminotransferase, encoded by (BUA94_RS05225) or (BUA94_RS11320).
Subsystem: L-valine degradation II

- L-valine + 2-oxoglutarate <=> L-glutamate + 3-methyl-2-oxobutanoate in the cytosol. branched-chain amino acid aminotransferase, encoded by (BUA94_RS05225) or (BUA94_RS11320).
Subsystem: L-alanine biosynthesis I

- L-valine + 2-oxoglutarate <=> L-glutamate + 3-methyl-2-oxobutanoate in the cytosol. branched-chain amino acid aminotransferase, encoded by (BUA94_RS05225) or (BUA94_RS11320).
Subsystem: even iso-branched-chain fatty acid biosynthesis

- 2 hydrogen peroxide => dioxygen + 2 H2O in the cytosol. catalase/peroxidase HPI, encoded by BUA94_RS10660.
Subsystem: methanol oxidation to formaldehyde IV

- 2 hydrogen peroxide => dioxygen + 2 H2O in the cytosol. catalase/peroxidase HPI, encoded by BUA94_RS10660.
- 2 superoxide + 2 H+ => hydrogen peroxide + dioxygen in the cytosol. superoxide dismutase, encoded by BUA94_RS05255.
Subsystem: superoxide radicals degradation

- ATP + CMP <=> ADP + CDP in the cytosol. (d)CMP kinase, encoded by BUA94_RS01135.
- ATP + CDP => ADP + CTP in the cytosol. nucleoside-diphosphate kinase, encoded by BUA94_RS15665.
Subsystem: CMP phosphorylation

- a sphingosine ceramide + H2O => sphingosine + a fatty acid in the cytosol. ceramidase domain-containing protein, encoded by BUA94_RS03450.
- palmitate + CoA + ATP => palmitoyl-CoA + diphosphate + AMP in the cytosol. long-chain fatty acid--CoA ligase, encoded by (BUA94_RS13110) or (BUA94_RS09885) or (BUA94_RS13590) or (BUA94_RS18725) or (BUA94_RS21930).
Subsystem: sphingosine and sphingosine-1-phosphate metabolism

- chorismate <=> prephenate in the cytosol. chorismate mutase, encoded by (BUA94_RS17385) or (BUA94_RS17240).
Subsystem: L-phenylalanine biosynthesis II

- chorismate <=> prephenate in the cytosol. chorismate mutase, encoded by (BUA94_RS17385) or (BUA94_RS17240).
Subsystem: L-tyrosine biosynthesis III

- chorismate <=> prephenate in the cytosol. chorismate mutase, encoded by (BUA94_RS17385) or (BUA94_RS17240).
Subsystem: L-tyrosine biosynthesis II

- chorismate <=> prephenate in the cytosol. chorismate mutase, encoded by (BUA94_RS17385) or (BUA94_RS17240).
Subsystem: bacilysin biosynthesis

- chorismate <=> prephenate in the cytosol. chorismate mutase, encoded by (BUA94_RS17385) or (BUA94_RS17240).
Subsystem: salinosporamide A biosynthesis

- chorismate <=> prephenate in the cytosol. chorismate mutase, encoded by (BUA94_RS17385) or (BUA94_RS17240).
- L-tyrosine + 2-oxoglutarate <=> 3-(4-hydroxyphenyl)pyruvate + L-glutamate in the cytosol. aspartate transaminase, encoded by BUA94_RS19725.
Subsystem: L-tyrosine biosynthesis I

- (S)-citramalate <=> pyruvate + acetate in the cytosol. citramalate synthase, encoded by BUA94_RS16225.
Subsystem: L-glutamate degradation VI (to pyruvate)

- β-nicotinate D-ribonucleotide + 5,6-dimethylbenzimidazole => α-ribazole 5'-phosphate + nicotinate + H+ in the cytosol. nicotinate-nucleotide--dimethylbenzimidazole phosphoribosyltransferase, encoded by BUA94_RS06080.
- adenosylcobinamide-GDP + α-ribazole 5'-phosphate => GMP + adenosylcobalamin 5'-phosphate + H+ in the cytosol. adenosylcobinamide-GDP ribazoletransferase, encoded by BUA94_RS06075.
Subsystem: adenosylcobalamin biosynthesis from adenosylcobinamide-GDP I

- adenosylcobinamide-GDP + α-ribazole 5'-phosphate => GMP + adenosylcobalamin 5'-phosphate + H+ in the cytosol. adenosylcobinamide-GDP ribazoletransferase, encoded by BUA94_RS06075.
Subsystem: adenosylcobalamin biosynthesis from adenosylcobinamide-GDP II

- H+ + adenosyl-cobinamide phosphate + GTP => adenosylcobinamide-GDP + diphosphate in the cytosol. bifunctional adenosylcobinamide kinase/adenosylcobinamide-phosphate guanylyltransferase, encoded by BUA94_RS07575.
Subsystem: adenosylcobinamide-GDP salvage from assorted adenosylcobamides

- ATP + UTP + L-glutamine + H2O => 2 H+ + ADP + phosphate + CTP + L-glutamate in the cytosol. CTP synthase, encoded by BUA94_RS14985.
Subsystem: UTP and CTP dephosphorylation II

- L-cystathionine + H2O => L-homocysteine + pyruvate + ammonium in the cytosol. cystathionine beta-lyase, encoded by BUA94_RS21565.
Subsystem: homocysteine and cysteine interconversion

- cytosine + H2O + H+ => uracil + ammonium in the cytosol. cytosine deaminase, encoded by BUA94_RS13535.
Subsystem: pyrimidine ribonucleosides salvage III

- cytosine + H2O + H+ => uracil + ammonium in the cytosol. cytosine deaminase, encoded by BUA94_RS13535.
Subsystem: pyrimidine nucleobases salvage II

- H+ + H2O + 2'-deoxycytidine => 2'-deoxyuridine + ammonium in the cytosol. nucleoside deaminase, encoded by (BUA94_RS03050) or (BUA94_RS01940).
- phosphate + thymidine <=> 2-deoxy-α-D-ribose 1-phosphate + thymine in the cytosol. thymidine phosphorylase, encoded by BUA94_RS01955.
Subsystem: pyrimidine deoxyribonucleosides degradation

- H+ + H2O + cytidine => uridine + ammonium in the cytosol. nucleoside deaminase, encoded by (BUA94_RS03050) or (BUA94_RS01940).
Subsystem: pyrimidine ribonucleosides degradation

- H+ + H2O + cytidine => uridine + ammonium in the cytosol. nucleoside deaminase, encoded by (BUA94_RS03050) or (BUA94_RS01940).
Subsystem: pyrimidine ribonucleosides salvage I

- H+ + H2O + cytidine => uridine + ammonium in the cytosol. nucleoside deaminase, encoded by (BUA94_RS03050) or (BUA94_RS01940).
Subsystem: pyrimidine ribonucleosides salvage II

- 8 H+ [cytosol] + dioxygen [cytosol] + 4 a reduced c-type cytochrome [extracellular] => 4 H+ [extracellular] + 2 H2O [cytosol] + 4 an oxidized c-type cytochrome [extracellular]. cytochrome-c oxidase, encoded by (BUA94_RS03170) or (BUA94_RS04565) or (BUA94_RS03190) or (BUA94_RS04555) or (BUA94_RS03175) or (BUA94_RS20000) or (BUA94_RS04560) or (BUA94_RS04550) or (BUA94_RS13155).
Subsystem: arsenite oxidation I (respiratory)

- 8 H+ [cytosol] + dioxygen [cytosol] + 4 a reduced c-type cytochrome [extracellular] => 4 H+ [extracellular] + 2 H2O [cytosol] + 4 an oxidized c-type cytochrome [extracellular]. cytochrome-c oxidase, encoded by (BUA94_RS03170) or (BUA94_RS04565) or (BUA94_RS03190) or (BUA94_RS04555) or (BUA94_RS03175) or (BUA94_RS20000) or (BUA94_RS04560) or (BUA94_RS04550) or (BUA94_RS13155).
Subsystem: arsenite to oxygen electron transfer (via azurin)

- 2-deoxy-α-D-ribose 1-phosphate <=> 2-deoxy-D-ribose 5-phosphate in the cytosol. D-deoxyribose 1,5-phosphomutase, encoded by BUA94_RS01960.
- 2-deoxy-D-ribose 5-phosphate <=> D-glyceraldehyde 3-phosphate + acetaldehyde in the cytosol. deoxyribose-phosphate aldolase, encoded by BUA94_RS01950.
Subsystem: 2'-deoxy-alpha-D-ribose 1-phosphate degradation

- ATP + dADP => dATP + ADP in the cytosol. nucleoside-diphosphate kinase, encoded by BUA94_RS15665.
- ATP + dGDP => ADP + dGTP in the cytosol. nucleoside-diphosphate kinase, encoded by BUA94_RS15665.
Subsystem: purine deoxyribonucleosides salvage

- dCTP + H2O => H+ + dCMP + diphosphate in the cytosol. nucleoside triphosphate pyrophosphohydrolase, encoded by BUA94_RS13950.
- dUTP + H2O => H+ + dUMP + diphosphate in the cytosol. nucleoside triphosphate pyrophosphohydrolase, encoded by (BUA94_RS13950) or (BUA94_RS16630).
Subsystem: pyrimidine deoxyribonucleotides dephosphorylation

- 2-dehydro-3-deoxy-D-galactonate + ATP => H+ + 2-dehydro-3-deoxy-D-galactonate 6-phosphate + ADP in the cytosol. 2-dehydro-3-deoxygalactonokinase, encoded by (BUA94_RS19555) or (BUA94_RS07785).
- 2-dehydro-3-deoxy-D-galactonate 6-phosphate <=> D-glyceraldehyde 3-phosphate + pyruvate in the cytosol. 2-dehydro-3-deoxy-6-phosphogalactonate aldolase, encoded by BUA94_RS07780.
Subsystem: D-galactonate degradation

- 2-dehydro-3-deoxy-D-galactonate + ATP => H+ + 2-dehydro-3-deoxy-D-galactonate 6-phosphate + ADP in the cytosol. 2-dehydro-3-deoxygalactonokinase, encoded by (BUA94_RS19555) or (BUA94_RS07785).
- 2-dehydro-3-deoxy-D-galactonate 6-phosphate <=> D-glyceraldehyde 3-phosphate + pyruvate in the cytosol. 2-dehydro-3-deoxy-6-phosphogalactonate aldolase, encoded by BUA94_RS07780.
Subsystem: L-glucose degradation

- 2-deoxy-D-ribose 5-phosphate <=> D-glyceraldehyde 3-phosphate + acetaldehyde in the cytosol. deoxyribose-phosphate aldolase, encoded by BUA94_RS01950.
Subsystem: 2-deoxy-D-ribose degradation I

- GDP + a reduced thioredoxin => dGDP + an oxidized thioredoxin + H2O in the cytosol. class 1b ribonucleoside-diphosphate reductase subunit alpha, encoded by (BUA94_RS15340) or (BUA94_RS13705) or (BUA94_RS13700).
- ATP + dGDP => ADP + dGTP in the cytosol. nucleoside-diphosphate kinase, encoded by BUA94_RS15665.
Subsystem: guanosine deoxyribonucleotides de novo biosynthesis I

- (2S,3S)-2,3-dihydroxy-2,3-dihydrobenzoate + NAD+ => 2,3-dihydroxybenzoate + NADH + H+ in the cytosol. 2,3-dihydro-2,3-dihydroxybenzoate dehydrogenase, encoded by BUA94_RS17785.
Subsystem: 2,3-dihydroxybenzoate biosynthesis

- 2-chloroacetate + H2O => H+ + glycolate + chloride in the cytosol. chloroacetate dehalogenase, encoded by (BUA94_RS20230) or (BUA94_RS05210).
Subsystem: butachlor degradation

- precorrin-2 + NAD+ => 2 H+ + sirohydrochlorin + NADH in the cytosol. siroheme synthase CysG, encoded by (BUA94_RS22805) or (BUA94_RS02575).
Subsystem: factor 430 biosynthesis

- precorrin-2 + NAD+ => 2 H+ + sirohydrochlorin + NADH in the cytosol. siroheme synthase CysG, encoded by (BUA94_RS22805) or (BUA94_RS02575).
- sirohydrochlorin + Fe2+ => 2 H+ + siroheme in the cytosol. siroheme synthase CysG, encoded by (BUA94_RS01625) or (BUA94_RS22805) or (BUA94_RS02575).
Subsystem: siroheme biosynthesis

- dTTP + α-D-glucopyranose 1-phosphate + H+ => dTDP-α-D-glucose + diphosphate in the cytosol. glucose-1-phosphate thymidylyltransferase RfbA, encoded by BUA94_RS20665.
- dTDP-α-D-glucose => dTDP-4-dehydro-6-deoxy-α-D-glucopyranose + H2O in the cytosol. dTDP-glucose 4,6-dehydratase, encoded by BUA94_RS20675.
Subsystem: dTDP-L-mycarose biosynthesis

- dTTP + α-D-glucopyranose 1-phosphate + H+ => dTDP-α-D-glucose + diphosphate in the cytosol. glucose-1-phosphate thymidylyltransferase RfbA, encoded by BUA94_RS20665.
- dTDP-α-D-glucose => dTDP-4-dehydro-6-deoxy-α-D-glucopyranose + H2O in the cytosol. dTDP-glucose 4,6-dehydratase, encoded by BUA94_RS20675.
Subsystem: dTDP-N-acetylthomosamine biosynthesis

- dTTP + α-D-glucopyranose 1-phosphate + H+ => dTDP-α-D-glucose + diphosphate in the cytosol. glucose-1-phosphate thymidylyltransferase RfbA, encoded by BUA94_RS20665.
- dTDP-α-D-glucose => dTDP-4-dehydro-6-deoxy-α-D-glucopyranose + H2O in the cytosol. dTDP-glucose 4,6-dehydratase, encoded by BUA94_RS20675.
Subsystem: dTDP-3-acetamido-3,6-dideoxy-alpha-D-glucose biosynthesis

- dTTP + α-D-glucopyranose 1-phosphate + H+ => dTDP-α-D-glucose + diphosphate in the cytosol. glucose-1-phosphate thymidylyltransferase RfbA, encoded by BUA94_RS20665.
- dTDP-α-D-glucose => dTDP-4-dehydro-6-deoxy-α-D-glucopyranose + H2O in the cytosol. dTDP-glucose 4,6-dehydratase, encoded by BUA94_RS20675.
Subsystem: dTDP-N-acetylviosamine biosynthesis

- dTTP + α-D-glucopyranose 1-phosphate + H+ => dTDP-α-D-glucose + diphosphate in the cytosol. glucose-1-phosphate thymidylyltransferase RfbA, encoded by BUA94_RS20665.
- dTDP-α-D-glucose => dTDP-4-dehydro-6-deoxy-α-D-glucopyranose + H2O in the cytosol. dTDP-glucose 4,6-dehydratase, encoded by BUA94_RS20675.
Subsystem: dTDP-D-beta-fucofuranose biosynthesis

- dTTP + α-D-glucopyranose 1-phosphate + H+ => dTDP-α-D-glucose + diphosphate in the cytosol. glucose-1-phosphate thymidylyltransferase RfbA, encoded by BUA94_RS20665.
- dTDP-α-D-glucose => dTDP-4-dehydro-6-deoxy-α-D-glucopyranose + H2O in the cytosol. dTDP-glucose 4,6-dehydratase, encoded by BUA94_RS20675.
Subsystem: dTDP-L-olivose biosynthesis

- dTTP + α-D-glucopyranose 1-phosphate + H+ => dTDP-α-D-glucose + diphosphate in the cytosol. glucose-1-phosphate thymidylyltransferase RfbA, encoded by BUA94_RS20665.
- dTDP-α-D-glucose => dTDP-4-dehydro-6-deoxy-α-D-glucopyranose + H2O in the cytosol. dTDP-glucose 4,6-dehydratase, encoded by BUA94_RS20675.
Subsystem: dTDP-alpha-D-mycaminose biosynthesis

- dTTP + α-D-glucopyranose 1-phosphate + H+ => dTDP-α-D-glucose + diphosphate in the cytosol. glucose-1-phosphate thymidylyltransferase RfbA, encoded by BUA94_RS20665.
- dTDP-α-D-glucose => dTDP-4-dehydro-6-deoxy-α-D-glucopyranose + H2O in the cytosol. dTDP-glucose 4,6-dehydratase, encoded by BUA94_RS20675.
Subsystem: dTDP-D-forosamine biosynthesis

- dTTP + α-D-glucopyranose 1-phosphate + H+ => dTDP-α-D-glucose + diphosphate in the cytosol. glucose-1-phosphate thymidylyltransferase RfbA, encoded by BUA94_RS20665.
- dTDP-α-D-glucose => dTDP-4-dehydro-6-deoxy-α-D-glucopyranose + H2O in the cytosol. dTDP-glucose 4,6-dehydratase, encoded by BUA94_RS20675.
Subsystem: dTDP-D-desosamine biosynthesis

- dTTP + α-D-glucopyranose 1-phosphate + H+ => dTDP-α-D-glucose + diphosphate in the cytosol. glucose-1-phosphate thymidylyltransferase RfbA, encoded by BUA94_RS20665.
- dTDP-α-D-glucose => dTDP-4-dehydro-6-deoxy-α-D-glucopyranose + H2O in the cytosol. dTDP-glucose 4,6-dehydratase, encoded by BUA94_RS20675.
Subsystem: dTDP-D-ravidosamine and dTDP-4-acetyl-D-ravidosamine biosynthesis

- dTTP + α-D-glucopyranose 1-phosphate + H+ => dTDP-α-D-glucose + diphosphate in the cytosol. glucose-1-phosphate thymidylyltransferase RfbA, encoded by BUA94_RS20665.
- dTDP-α-D-glucose => dTDP-4-dehydro-6-deoxy-α-D-glucopyranose + H2O in the cytosol. dTDP-glucose 4,6-dehydratase, encoded by BUA94_RS20675.
Subsystem: dTDP-D-olivose, dTDP-D-oliose and dTDP-D-mycarose biosynthesis

- dTTP + α-D-glucopyranose 1-phosphate + H+ => dTDP-α-D-glucose + diphosphate in the cytosol. glucose-1-phosphate thymidylyltransferase RfbA, encoded by BUA94_RS20665.
- dTDP-α-D-glucose => dTDP-4-dehydro-6-deoxy-α-D-glucopyranose + H2O in the cytosol. dTDP-glucose 4,6-dehydratase, encoded by BUA94_RS20675.
Subsystem: dTDP-beta-L-4-epi-vancosamine biosynthesis

- dTTP + α-D-glucopyranose 1-phosphate + H+ => dTDP-α-D-glucose + diphosphate in the cytosol. glucose-1-phosphate thymidylyltransferase RfbA, encoded by BUA94_RS20665.
- dTDP-α-D-glucose => dTDP-4-dehydro-6-deoxy-α-D-glucopyranose + H2O in the cytosol. dTDP-glucose 4,6-dehydratase, encoded by BUA94_RS20675.
Subsystem: dTDP-L-megosamine biosynthesis

- dTTP + α-D-glucopyranose 1-phosphate + H+ => dTDP-α-D-glucose + diphosphate in the cytosol. glucose-1-phosphate thymidylyltransferase RfbA, encoded by BUA94_RS20665.
- dTDP-α-D-glucose => dTDP-4-dehydro-6-deoxy-α-D-glucopyranose + H2O in the cytosol. dTDP-glucose 4,6-dehydratase, encoded by BUA94_RS20675.
Subsystem: dTDP-6-deoxy-alpha-D-allose biosynthesis

- dTTP + α-D-glucopyranose 1-phosphate + H+ => dTDP-α-D-glucose + diphosphate in the cytosol. glucose-1-phosphate thymidylyltransferase RfbA, encoded by BUA94_RS20665.
- dTDP-α-D-glucose => dTDP-4-dehydro-6-deoxy-α-D-glucopyranose + H2O in the cytosol. dTDP-glucose 4,6-dehydratase, encoded by BUA94_RS20675.
Subsystem: dTDP-3-acetamido-alpha-D-fucose biosynthesis

- dTTP + α-D-glucopyranose 1-phosphate + H+ => dTDP-α-D-glucose + diphosphate in the cytosol. glucose-1-phosphate thymidylyltransferase RfbA, encoded by BUA94_RS20665.
- dTDP-α-D-glucose => dTDP-4-dehydro-6-deoxy-α-D-glucopyranose + H2O in the cytosol. dTDP-glucose 4,6-dehydratase, encoded by BUA94_RS20675.
Subsystem: dTDP-beta-L-digitoxose biosynthesis

- H+ + pyruvate + D-glyceraldehyde 3-phosphate => 1-deoxy-D-xylulose 5-phosphate + CO2 in the cytosol. 1-deoxy-D-xylulose-5-phosphate synthase, encoded by BUA94_RS03775.
Subsystem: thiazole component of thiamine diphosphate biosynthesis II

- H+ + pyruvate + D-glyceraldehyde 3-phosphate => 1-deoxy-D-xylulose 5-phosphate + CO2 in the cytosol. 1-deoxy-D-xylulose-5-phosphate synthase, encoded by BUA94_RS03775.
- L-cysteine + a [ThiI sulfur-carrier protein]-L-cysteine => L-alanine + a [ThiI sulfur-carrier protein]-S-sulfanyl-L-cysteine in the cytosol. cysteine:[ThiI sulfur-carrier protein]-L-cysteine sulfurtransferase desulfurase, encoded by BUA94_RS15280.
Subsystem: thiazole component of thiamine diphosphate biosynthesis I

- a (2E)-2-enoyl-CoA + H2O => a 2,3,4-saturated (3S)-3-hydroxyacyl-CoA in the cytosol. enoyl-CoA hydratase, encoded by (BUA94_RS07140) or (BUA94_RS00445).
- a 3-oxoacid + H+ => a methyl ketone + CO2 in the cytosol. RXN-13248, no gene assigned.
Subsystem: methyl ketone biosynthesis (engineered)

- a (2E)-2-enoyl-CoA + H2O => a 2,3,4-saturated (3S)-3-hydroxyacyl-CoA in the cytosol. enoyl-CoA hydratase, encoded by (BUA94_RS07140) or (BUA94_RS00445).
Subsystem: unsaturated, even numbered fatty acid beta-oxidation

- an apo-[EntB aryl-carrier protein] + CoA => a holo-[EntB aryl-carrier protein] + adenosine 3',5'-bisphosphate + H+ in the cytosol. holo-[acyl-carrier-protein] synthase, encoded by (BUA94_RS19115) or (BUA94_RS06325).
- an apo-[EntF L-seryl-carrier protein] + CoA => a holo-[EntF L-seryl-carrier protein] + adenosine 3',5'-bisphosphate + H+ in the cytosol. holo-[acyl-carrier-protein] synthase, encoded by (BUA94_RS19115) or (BUA94_RS06325).
Subsystem: enterobactin biosynthesis

- ATP + riboflavin => FMN + ADP + H+ in the cytosol. bifunctional riboflavin kinase/FAD synthetase, encoded by BUA94_RS03015.
- FMN + ATP + H+ <=> FAD + diphosphate in the cytosol. bifunctional riboflavin kinase/FAD synthetase, encoded by BUA94_RS03015.
Subsystem: flavin biosynthesis IV (mammalian)

- formate [extracellular] + a menaquinone [cytosol] + 2 H+ [cytosol] => a menaquinol [cytosol] + CO2 [extracellular] + H+ [extracellular]. formate dehydrogenase (menaquinone), encoded by (BUA94_RS12095) or (BUA94_RS12100).
Subsystem: formate to trimethylamine N-oxide electron transfer

- formate [extracellular] + a menaquinone [cytosol] + 2 H+ [cytosol] => a menaquinol [cytosol] + CO2 [extracellular] + H+ [extracellular]. formate dehydrogenase (menaquinone), encoded by (BUA94_RS12095) or (BUA94_RS12100).
Subsystem: formate to dimethyl sulfoxide electron transfer

- formate [extracellular] + a menaquinone [cytosol] + 2 H+ [cytosol] => a menaquinol [cytosol] + CO2 [extracellular] + H+ [extracellular]. formate dehydrogenase (menaquinone), encoded by (BUA94_RS12095) or (BUA94_RS12100).
Subsystem: nitrate reduction III (dissimilatory)

- formate [extracellular] + a menaquinone [cytosol] + 2 H+ [cytosol] => a menaquinol [cytosol] + CO2 [extracellular] + H+ [extracellular]. formate dehydrogenase (menaquinone), encoded by (BUA94_RS12095) or (BUA94_RS12100).
- a menaquinol [cytosol] + 2 an oxidized [NrfB protein] [extracellular] => a menaquinone [cytosol] + 2 a reduced [NrfB protein] [extracellular] + 2 H+ [extracellular]. ubiquinol-cytochrome c reductase iron-sulfur subunit, encoded by BUA94_RS11525.
Subsystem: formate to nitrite electron transfer

- α-L-fucopyranose <=> L-fuculose in the cytosol. fucose isomerase, encoded by BUA94_RS07285.
- α-L-fucopyranose <=> β-L-fucopyranose in the cytosol. RXN0-5298, no gene assigned.
Subsystem: fucose degradation

- aldehydo-D-galacturonate <=> D-tagaturonate in the cytosol. glucuronate isomerase, encoded by BUA94_RS12525.
- 2-dehydro-3-deoxy-D-gluconate 6-phosphate => D-glyceraldehyde 3-phosphate + pyruvate in the cytosol. bifunctional 4-hydroxy-2-oxoglutarate aldolase/2-dehydro-3-deoxy-phosphogluconate aldolase, encoded by BUA94_RS09925.
Subsystem: D-galacturonate degradation I

- a 5,10-methenyltetrahydrofolate + H2O <=> an N10-formyltetrahydrofolate + H+ in the cytosol. bifunctional methylenetetrahydrofolate dehydrogenase/methenyltetrahydrofolate cyclohydrolase FolD, encoded by BUA94_RS06735.
- an N10-formyltetrahydrofolate + N1-(5-phospho-β-D-ribosyl)glycinamide <=> a tetrahydrofolate + N2-formyl-N1-(5-phospho-β-D-ribosyl)glycinamide + H+ in the cytosol. phosphoribosylglycinamide formyltransferase, encoded by BUA94_RS15830.
Subsystem: tetrahydrofolate salvage from 5,10-methenyltetrahydrofolate

- GDP-α-D-mannose => GDP-4-dehydro-α-D-rhamnose + H2O in the cytosol. GDP-mannose 4,6-dehydratase, encoded by (BUA94_RS14715) or (BUA94_RS12510).
Subsystem: GDP-6-deoxy-D-talose biosynthesis

- GDP-α-D-mannose => GDP-4-dehydro-α-D-rhamnose + H2O in the cytosol. GDP-mannose 4,6-dehydratase, encoded by (BUA94_RS14715) or (BUA94_RS12510).
Subsystem: GDP-D-perosamine biosynthesis

- GDP-α-D-mannose => GDP-4-dehydro-α-D-rhamnose + H2O in the cytosol. GDP-mannose 4,6-dehydratase, encoded by (BUA94_RS14715) or (BUA94_RS12510).
Subsystem: GDP-L-fucose biosynthesis I (from GDP-D-mannose)

- GDP-α-D-mannose => GDP-4-dehydro-α-D-rhamnose + H2O in the cytosol. GDP-mannose 4,6-dehydratase, encoded by (BUA94_RS14715) or (BUA94_RS12510).
Subsystem: GDP-L-colitose biosynthesis

- GDP-α-D-mannose => GDP-4-dehydro-α-D-rhamnose + H2O in the cytosol. GDP-mannose 4,6-dehydratase, encoded by (BUA94_RS14715) or (BUA94_RS12510).
Subsystem: GDP-mycosamine biosynthesis

- GDP-α-D-mannose => GDP-4-dehydro-α-D-rhamnose + H2O in the cytosol. GDP-mannose 4,6-dehydratase, encoded by (BUA94_RS14715) or (BUA94_RS12510).
Subsystem: GDP-N-formyl-alpha-D-perosamine biosynthesis

- GDP-α-D-mannose => GDP-4-dehydro-α-D-rhamnose + H2O in the cytosol. GDP-mannose 4,6-dehydratase, encoded by (BUA94_RS14715) or (BUA94_RS12510).
Subsystem: PWY-8225

- GDP-α-D-mannose => GDP-4-dehydro-α-D-rhamnose + H2O in the cytosol. GDP-mannose 4,6-dehydratase, encoded by (BUA94_RS14715) or (BUA94_RS12510).
Subsystem: GDP-D-rhamnose biosynthesis

- D-glycerate + ATP => H+ + 2-phospho-D-glycerate + ADP in the cytosol. glycerate kinase, encoded by (BUA94_RS19805) or (BUA94_RS07865).
Subsystem: D-galactarate degradation I

- D-glycerate + ATP => H+ + 2-phospho-D-glycerate + ADP in the cytosol. glycerate kinase, encoded by (BUA94_RS19805) or (BUA94_RS07865).
Subsystem: D-glucarate degradation I

- D-glycerate + ATP => H+ + 2-phospho-D-glycerate + ADP in the cytosol. glycerate kinase, encoded by (BUA94_RS19805) or (BUA94_RS07865).
Subsystem: 2-O-alpha-mannosyl-D-glycerate degradation

- D-glycerate + ATP => H+ + 2-phospho-D-glycerate + ADP in the cytosol. glycerate kinase, encoded by (BUA94_RS19805) or (BUA94_RS07865).
- an oxidized electron carrier + glycolate => a reduced two electron carrier + glyoxylate in the cytosol. glycolate oxidase subunit GlcE, encoded by (BUA94_RS02830) or (BUA94_RS02840).
Subsystem: glycolate and glyoxylate degradation I

- D-glucopyranose 6-phosphate + NADP+ => 6-phospho D-glucono-1,5-lactone + NADPH + H+ in the cytosol. glucose-6-phosphate dehydrogenase, encoded by BUA94_RS09915.
Subsystem: superpathway of glycolysis and the Entner-Doudoroff pathway

- D-glucopyranose 6-phosphate + NADP+ => 6-phospho D-glucono-1,5-lactone + NADPH + H+ in the cytosol. glucose-6-phosphate dehydrogenase, encoded by BUA94_RS09915.
- α-D-glucose 6-phosphate <=> β-D-fructofuranose 6-phosphate in the cytosol. glucose-6-phosphate isomerase, encoded by BUA94_RS09945.
Subsystem: formaldehyde oxidation I

- D-glucopyranose 6-phosphate + NADP+ => 6-phospho D-glucono-1,5-lactone + NADPH + H+ in the cytosol. glucose-6-phosphate dehydrogenase, encoded by BUA94_RS09915.
- D-gluconate 6-phosphate + NADP+ => D-ribulose 5-phosphate + CO2 + NADPH in the cytosol. NADP-dependent phosphogluconate dehydrogenase, encoded by BUA94_RS12610.
Subsystem: pentose phosphate pathway (oxidative branch) I

- UTP + α-D-glucopyranose 1-phosphate + H+ <=> UDP-α-D-glucose + diphosphate in the cytosol. UTP--glucose-1-phosphate uridylyltransferase GalU, encoded by BUA94_RS14045.
- α-D-glucopyranose 1-phosphate <=> D-glucopyranose 6-phosphate in the cytosol. phosphomannomutase/phosphoglucomutase, encoded by BUA94_RS01990.
Subsystem: UDP-alpha-D-glucose biosynthesis I

- UTP + α-D-glucopyranose 1-phosphate + H+ <=> UDP-α-D-glucose + diphosphate in the cytosol. UTP--glucose-1-phosphate uridylyltransferase GalU, encoded by BUA94_RS14045.
- UDP-α-D-glucose <=> UDP-α-D-galactose in the cytosol. UDP-glucose 4-epimerase GalE, encoded by BUA94_RS14705.
Subsystem: stachyose degradation

- D-glucopyranose + ATP => D-glucopyranose 6-phosphate + ADP + H+ in the cytosol. glucokinase, encoded by BUA94_RS01895.
- α-D-glucopyranose 1-phosphate <=> D-glucopyranose 6-phosphate in the cytosol. phosphomannomutase/phosphoglucomutase, encoded by BUA94_RS01990.
Subsystem: GDP-glucose biosynthesis

- D-glucopyranose + ATP => D-glucopyranose 6-phosphate + ADP + H+ in the cytosol. glucokinase, encoded by BUA94_RS01895.
- α-D-glucopyranose 1-phosphate <=> D-glucopyranose 6-phosphate in the cytosol. phosphomannomutase/phosphoglucomutase, encoded by BUA94_RS01990.
Subsystem: trehalose degradation V

- D-glucopyranose + ATP => D-glucopyranose 6-phosphate + ADP + H+ in the cytosol. glucokinase, encoded by BUA94_RS01895.
- α-D-glucopyranose 1-phosphate <=> D-glucopyranose 6-phosphate in the cytosol. phosphomannomutase/phosphoglucomutase, encoded by BUA94_RS01990.
Subsystem: glycogen degradation II

- D-glucopyranose + ATP => D-glucopyranose 6-phosphate + ADP + H+ in the cytosol. glucokinase, encoded by BUA94_RS01895.
Subsystem: trehalose degradation I (low osmolarity)

- D-glucopyranose + ATP => D-glucopyranose 6-phosphate + ADP + H+ in the cytosol. glucokinase, encoded by BUA94_RS01895.
Subsystem: trehalose degradation IV

- D-glucopyranose + ATP => D-glucopyranose 6-phosphate + ADP + H+ in the cytosol. glucokinase, encoded by BUA94_RS01895.
- α-D-glucose 6-phosphate <=> β-D-fructofuranose 6-phosphate in the cytosol. glucose-6-phosphate isomerase, encoded by BUA94_RS09945.
Subsystem: sucrose degradation III (sucrose invertase)

- D-glucopyranose + ATP => D-glucopyranose 6-phosphate + ADP + H+ in the cytosol. glucokinase, encoded by BUA94_RS01895.
- α-D-glucopyranose 1-phosphate <=> D-glucopyranose 6-phosphate in the cytosol. phosphomannomutase/phosphoglucomutase, encoded by BUA94_RS01990.
Subsystem: glycogen degradation I

- D-glucopyranose + ATP => D-glucopyranose 6-phosphate + ADP + H+ in the cytosol. glucokinase, encoded by BUA94_RS01895.
Subsystem: trehalose degradation II (cytosolic)

- ATP + D-gluconate => H+ + D-gluconate 6-phosphate + ADP in the cytosol. gluconokinase, encoded by (BUA94_RS13880) or (BUA94_RS19755).
Subsystem: D-gluconate degradation

- D-glucono-1,5-lactone + H2O => H+ + D-gluconate in the cytosol. D-Glucono-1,5-lactone lactonohydrolase, no gene assigned.
- ATP + D-gluconate => H+ + D-gluconate 6-phosphate + ADP in the cytosol. gluconokinase, encoded by (BUA94_RS13880) or (BUA94_RS19755).
Subsystem: sorbitol biosynthesis II

- D-glucono-1,5-lactone + H2O => H+ + D-gluconate in the cytosol. D-Glucono-1,5-lactone lactonohydrolase, no gene assigned.
Subsystem: glucose degradation (oxidative)

- D-glucono-1,5-lactone + H2O => H+ + D-gluconate in the cytosol. D-Glucono-1,5-lactone lactonohydrolase, no gene assigned.
Subsystem: L-ascorbate biosynthesis VI (engineered pathway)

- D-glucopyranuronate <=> aldehydo-D-glucuronate in the cytosol. RXN-14693, no gene assigned.
- aldehydo-D-glucuronate <=> D-fructuronate in the cytosol. glucuronate isomerase, encoded by BUA94_RS12525.
Subsystem: beta-D-glucuronide and D-glucuronate degradation

- H2O + L-glutamate + NAD+ <=> 2-oxoglutarate + ammonium + NADH + H+ in the cytosol. NAD-glutamate dehydrogenase, encoded by BUA94_RS17965.
Subsystem: L-alanine degradation II (to D-lactate)

- H2O + L-glutamate + NAD+ <=> 2-oxoglutarate + ammonium + NADH + H+ in the cytosol. NAD-glutamate dehydrogenase, encoded by BUA94_RS17965.
Subsystem: 4-aminobutanoate degradation V

- H2O + L-glutamate + NAD+ <=> 2-oxoglutarate + ammonium + NADH + H+ in the cytosol. NAD-glutamate dehydrogenase, encoded by BUA94_RS17965.
Subsystem: L-glutamate degradation I

- H2O + L-glutamate + NAD+ <=> 2-oxoglutarate + ammonium + NADH + H+ in the cytosol. NAD-glutamate dehydrogenase, encoded by BUA94_RS17965.
Subsystem: L-glutamate degradation XI (reductive Stickland reaction)

- H2O + L-glutamate + NAD+ <=> 2-oxoglutarate + ammonium + NADH + H+ in the cytosol. NAD-glutamate dehydrogenase, encoded by BUA94_RS17965.
Subsystem: ethene biosynthesis IV (engineered)

- L-glutamine + 2-oxoglutarate + NADPH + H+ => 2 L-glutamate + NADP+ in the cytosol. glutamate synthase large subunit, encoded by BUA94_RS13305.
Subsystem: L-glutamine degradation II